28137.14 (emmamglass/PATHGENN): Lysine biosynthesis
Organism: Prevotella veroralis
12 reactions and 12 genes.
The model file names no subsystems; reactions are grouped by the subsystem or pathway that their identifiers have in BiGG, VMH, KEGG or MetaCyc, so a group may be only a fragment of its pathway.
Gene identifiers with a prefix, such as pdn:HMPREF9137_1758, appear to be sequence matches in KEGG and can belong to other species.

1. N6-(L-1,3-Dicarboxypropyl)-L-Lysine:Nad+ Oxidoreductase (L-Lysine-Forming), EC 1.5.1.7
   Saccharopine + NAD + H2O <-> NADH + 2-Oxoglutarate + L-Lysine + H+  (cytosol)
   Genes: pdn:HMPREF9137_1758

2. 2-Aminoadipic Aminotransferase, EC 2.6.1.39
   L-2-Aminoadipate + 2-Oxoglutarate <-> 2-Oxoadipate + L-Glutamate  (cytosol)
   Genes: has:Halsa_2304

3. N-Succinyl-L-2,6-Diaminoheptanedioate:2-Oxoglutarate Amino-Transferase, EC 2.6.1.17
   2-Oxoglutarate + N-Succinyl-L-2,6-diaminopimelate <-> N-Succinyl-L-2-amino-6-oxopimelate + L-Glutamate  (cytosol)

4. Succinyl-Coa:2,3,4,5-Tetrahydropyridine-2,6-Dicarboxylate N-Succinyltransferase, EC 2.3.1.117
   H2O + Succinyl-CoA + tetrahydrodipicolinate <-> N-Succinyl-L-2-amino-6-oxopimelate + CoA  (cytosol)

5. (S)-2,3,4,5-tetrahydropyridine-2,6-dicarboxylate:NAD(P)+ oxidoreductase, EC 1.3.1.26
   tetrahydrodipicolinate + NAD <-> Dihydrodipicolinate + NADH + H+  (cytosol)
   Genes: pmz:HMPREF0659_A5067

6. (S)-2,3,4,5-tetrahydropyridine-2,6-dicarboxylate:NAD(P)+ oxidoreductase, EC 1.3.1.26
   NADP + tetrahydrodipicolinate <-> NADPH + H+ + Dihydrodipicolinate  (cytosol)
   Genes: pmz:HMPREF0659_A5067

7. N-Succinyl-LL-2,6-diaminoheptanedioate amidohydrolase, EC 3.5.1.18
   N-Succinyl-L-2,6-diaminopimelate + H2O <-> LL-2,6-Diaminopimelate + Succinate  (cytosol)
   Genes: siu:SII_1439

8. LL-2,6-Diaminoheptanedioate 2-epimerase, EC 5.1.1.7
   LL-2,6-Diaminopimelate <-> meso-2,6-Diaminopimelate  (cytosol)

9. meso-2,6-diaminoheptanedioate:NADP+ oxidoreductase (deaminating), EC 1.4.1.16
   meso-2,6-Diaminopimelate + H2O + NADP <-> L-2-Amino-6-oxopimelate + NH3 + NADPH + H+  (cytosol)
   Genes: pmz:HMPREF0659_A6106

10. Udp-N-Acetylmuramoyl-L-Alanyl-D-Glutamate:(L)-Meso-2,6-Diaminoheptanedioate Gamma-Ligase (Adp-Forming), EC 6.3.2.13
   UDP-N-acetylmuramoyl-L-alanyl-D-glutamate + ATP + meso-2,6-Diaminopimelate -> UDP-N-acetylmuramoyl-L-alanyl-D-gamma-glutamyl-meso-2-6-diaminopimelate + ADP + Phosphate + H+  (cytosol)
   Genes: smur:BWP33_05770 or pje:CRM71_00995

11. UDP-N-acetylmuramoyl-L-alanyl-D-glutamyl-meso-2,6-diaminopimeloyl-D-alanyl-D-alanine synthetase, EC 6.3.2.10, 6.3.2.15
   ATP + Ala-Ala + UDP-N-acetylmuramoyl-L-alanyl-D-gamma-glutamyl-meso-2-6-diaminopimelate <-> ADP + Phosphate + H+ + UDP-N-acetylmuramoyl-L-alanyl-D-glutamyl-6-carboxy-L-lysyl-D-alanyl- D-alanine  (cytosol)
   Genes: hmo:HM1_1592 or thu:AC731_011185 or pmz:HMPREF0659_A6237

12. DAP-decarboxylase, EC 4.1.1.20
   H+ + meso-2,6-Diaminopimelate -> CO2 + L-Lysine  (cytosol)
   Genes: caer:CSV91_01285 or pmz:HMPREF0659_A6514

Genes: pdn:HMPREF9137_1758, pmz:HMPREF0659_A6106, smur:BWP33_05770, pje:CRM71_00995, caer:CSV91_01285, pmz:HMPREF0659_A6514, hmo:HM1_1592, thu:AC731_011185, pmz:HMPREF0659_A6237, pmz:HMPREF0659_A5067, siu:SII_1439, has:Halsa_2304